AGORA2 Escherichia coli P0302308 1: Fatty acid oxidation
Organism: Escherichia coli P0302308 1
10 reactions and 7 genes.

reaction | equation | compartment | EC | gene rule | PMID
acetyl-CoA C-acyltransferase (butanoyl-CoA) (r) | Acetyl-CoA + Butanoyl-CoA ⇌ 3-Oxohexanoyl-CoA + CoA | cytosol | 2.3.1.16 | (ECP03023081_RS16445 or ECP03023081_RS24150) or (ECP03023081_RS16445 or ECP03023081_RS18910 or ECP03023081_RS24150) | -
acetyl-CoA C-acyltransferase (hexanoyl-CoA) (r) | Acetyl-CoA + Hexanoyl-CoA (n-C6:0CoA) ⇌ 3-Oxooctanoyl-CoA + CoA | cytosol | 2.3.1.16 | ECP03023081_RS24150 or ECP03023081_RS16445 | -
acetyl-CoA C-acyltransferase (octanoyl-CoA) (r) | Acetyl-CoA + Octanoyl-CoA (n-C8:0CoA) ⇌ 3-Oxodecanoyl-CoA + CoA | cytosol | 2.3.1.16 | ECP03023081_RS24150 or ECP03023081_RS16445 | -
acetyl-CoA C-acyltransferase (decanoyl-CoA) (r) | Acetyl-CoA + Decanoyl-CoA (n-C10:0CoA) ⇌ 3-Oxododecanoyl-CoA + CoA | cytosol | 2.3.1.16 | ECP03023081_RS16445 or ECP03023081_RS24150 | -
acetyl-CoA C-acyltransferase (dodecanoyl-CoA) (r) | Acetyl-CoA + Dodecanoyl-CoA (n-C12:0CoA) ⇌ 3-Oxotetradecanoyl-CoA + CoA | cytosol | 2.3.1.16 | ECP03023081_RS16445 or ECP03023081_RS24150 | -
acetyl-CoA C-acyltransferase (tetradecanoyl-CoA) (r) | Acetyl-CoA + Tetradecanoyl-CoA (n-C14:0CoA) ⇌ 3-oxopalmitoyl-CoA(4-) + CoA | cytosol | 2.3.1.16 | ECP03023081_RS16445 or ECP03023081_RS24150 | -
Acetyl Coenzyme A Acp Transacylase | acyl carrier protein + Acetyl-CoA ⇌ Acetyl-ACP + CoA | cytosol | 2.3.1.38 | ECP03023081_RS09945 and ECP03023081_RS09965 | -
Butyrobetainyl-CoA conversion to crotonobetainyl-CoA | gamma-butyrobetainyl-CoA + NAD+ ⇌ crotonobetainyl-CoA + H+ + NADH | cytosol | - | - | -
crotonobetainyl-CoA: carnitine CoA transferase | L-Carnitine + crotonobetainyl-CoA ⇌ L-Carnitinyl-CoA + crotonobetaine | cytosol | 2.8.3.21 | ECP03023081_RS02805 | -
Malonyl Coenzyme A-Acp Transacylase | acyl carrier protein + Malonyl-CoA ⇌ CoA + Malonyl-[acyl-carrier protein] | cytosol | 2.3.1.85 | ECP03023081_RS09950 | -